One subsystem of AGORA2 Bacillus cereus BAG1O 1, a genome-scale metabolic model of Bacillus cereus BAG1O 1, version 2.01: 16 reactions and 30 genes.

1. acetyl-CoA C-acyltransferase (butanoyl-CoA) (r), EC 2.3.1.16
   Acetyl-CoA + Butanoyl-CoA <-> 3-Oxohexanoyl-CoA + CoA  (cytosol)
   Genes: IC7_RS11895 or (IC7_RS05330 or IC7_RS10210 or IC7_RS03045) or (WP_001206340.1 or IC7_RS05330 or IC7_RS10210 or WP_000552072.1 or IC7_RS03045 or WP_016079042.1 or WP_033658545.1)
   MetaNetX MNXR343

2. acetyl-CoA C-acyltransferase (hexanoyl-CoA) (r), EC 2.3.1.16
   Acetyl-CoA + Hexanoyl-CoA (n-C6:0CoA) <-> 3-Oxooctanoyl-CoA + CoA  (cytosol)
   Genes: IC7_RS11895 or (IC7_RS05330 or IC7_RS10210 or IC7_RS03045)
   MetaNetX MNXR344

3. acetyl-CoA C-acyltransferase (octanoyl-CoA) (r), EC 2.3.1.16
   Acetyl-CoA + Octanoyl-CoA (n-C8:0CoA) <-> 3-Oxodecanoyl-CoA + CoA  (cytosol)
   Genes: IC7_RS11895 or (IC7_RS03045 or IC7_RS10210 or IC7_RS05330)
   MetaNetX MNXR345

4. acetyl-CoA C-acyltransferase (decanoyl-CoA) (r), EC 2.3.1.16
   Acetyl-CoA + Decanoyl-CoA (n-C10:0CoA) <-> 3-Oxododecanoyl-CoA + CoA  (cytosol)
   Genes: IC7_RS11895 or (IC7_RS03045 or IC7_RS10210 or IC7_RS05330)
   MetaNetX MNXR346

5. acetyl-CoA C-acyltransferase (dodecanoyl-CoA) (r), EC 2.3.1.16
   Acetyl-CoA + Dodecanoyl-CoA (n-C12:0CoA) <-> 3-Oxotetradecanoyl-CoA + CoA  (cytosol)
   Genes: IC7_RS11895 or (IC7_RS03045 or IC7_RS05330 or IC7_RS10210)
   MetaNetX MNXR347

6. acetyl-CoA C-acyltransferase (tetradecanoyl-CoA) (r), EC 2.3.1.16
   Acetyl-CoA + Tetradecanoyl-CoA (n-C14:0CoA) <-> 3-oxopalmitoyl-CoA(4-) + CoA  (cytosol)
   Genes: IC7_RS11895 or (IC7_RS03045 or IC7_RS05330 or IC7_RS10210)
   MetaNetX MNXR348

7. O-Acylcarnitine acylhydrolase
   H2O + O-Acylcarnitine <-> R total + L-Carnitine + H+  (cytosol)
   Genes: IC7_RS03865 or IC7_RS01930

8. Acetyl Coenzyme A Carboxylase, EC 6.4.1.2
   Acetyl-CoA + ATP + Bicarbonate -> ADP + H+ + Malonyl-CoA + phosphate  (cytosol)
   Genes: (WP_000379776.1 or WP_000486727.1) or (IC7_RS14870 or IC7_RS18935 or IC7_RS14465)
   Rhea 11311; KEGG R00742; MetaNetX MNXR95219

9. Malonyl Coenzyme A-Acp Transacylase, EC 2.3.1.85
   acyl carrier protein + Malonyl-CoA <-> CoA + Malonyl-[acyl-carrier protein]  (cytosol)
   Genes: IC7_RS04445 or WP_000516963.1
   MetaNetX MNXR35619

10. acetyl-[acyl-carrier-protein]: malonateS-[acyl-carrier-protein]transferase
   Malonate + Acetyl-ACP <-> Acetate + Malonyl-[acyl-carrier protein]  (cytosol)
   Genes: WP_000581410.1

11. Acetyl Coenzyme A Acp Transacylase, EC 2.3.1.38
   acyl carrier protein + Acetyl-CoA <-> Acetyl-ACP + CoA  (cytosol)
   Genes: IC7_RS17975 and (IC7_RS17970 or IC7_RS20925)
   MetaNetX MNXR35617

12. (3S)-3-Hydroxyacyl-CoA:NAD+ oxidoreductase
   (S)-3-Hydroxyacyl-CoA + NAD+ <-> 3-Oxoacyl-CoA + H+ + NADH  (cytosol)
   Genes: WP_000486357.1 or IC7_RS10215

13. (3R)-3-Hydroxyacyl-CoA:NADP+ oxidoreductase
   NADP+ + (R)-3-Hydroxyacyl-CoA <-> 3-Oxoacyl-CoA + H+ + NADPH  (cytosol)
   Genes: WP_000250406.1 or IC7_RS18725

14. (S)-3-Hydroxybutanoyl-CoA:NADP+ oxidoreductase
   3-Hydroxybutanoyl-CoA + NADP+ <-> Acetoacetyl-CoA + 2 H+ + NADPH  (cytosol)
   Genes: WP_002094337.1 or IC7_RS11890

15. Palmitoyl-CoA:retinol O-acyltransferase
   O2 + Palmitoyl-CoA (n-C16:0CoA) + All-trans-Retinol -> Retinyl Palmitate + CoA + H2O  (cytosol)
   Genes: WP_000067219.1 or IC7_RS12080

16. (5-Glutamyl)-Peptide:Amino-Acid 5-Glutamyltransferase Arachidonic Acid Metabolism, EC 3.4.19.14
   H2O + leukotriene C4(2-) <-> L-glutamate + Leukotriene D4  (cytosol)
   Genes: WP_000631337.1
   MetaNetX MNXR100134

Subsystem: Fatty acid oxidation